Cardiolipin Biosynthesis CL(i-13:0/a-25:0/i-15:0/i-15:0)[rac] (SMP0427689)

Organism: Mus musculus
Category: Metabolite Pathway / Metabolic

Summary:
Cardiolipin (CL) is an important component of the inner mitochondrial membrane where it constitutes about 20% of the total lipid composition. It is essential for the optimal function of numerous enzymes that are involved in mitochondrial energy metabolism (Wikipedia). Cardiolipin biosynthesis occurs mainly in the mitochondria, but there also exists an alternative synthesis route for CDP-diacylglycerol that takes place in the endoplasmic reticulum. This second route may supplement this pathway. All membrane-localized enzymes are coloured dark green in the image. First, dihydroxyacetone phosphate (or glycerone phosphate) from glycolysis is used by the cytosolic enzyme glycerol-3-phosphate dehydrogenase [NAD(+)] to synthesize sn-glycerol 3-phosphate. Second, the mitochondrial outer membrane enzyme glycerol-3-phosphate acyltransferase esterifies an acyl-group to the sn-1 position of sn-glycerol 3-phosphate to form 1-acyl-sn-glycerol 3-phosphate (lysophosphatidic acid or LPA). Third, the enzyme 1-acyl-sn-glycerol-3-phosphate acyltransferase converts LPA into phosphatidic acid (PA or 1,2-diacyl-sn-glycerol 3-phosphate) by esterifying an acyl-group to the sn-2 position of the glycerol backbone. PA is then transferred to the inner mitochondrial membrane to continue cardiolipin synthesis. Fourth, magnesium-dependent phosphatidate cytidylyltransferase catalyzes the conversion of PA into CDP-diacylglycerol. Fifth, CDP-diacylglycerol--glycerol-3-phosphate 3-phosphatidyltransferase synthesizes phosphatidylglycerophosphate (PGP). Sixth, phosphatidylglycerophosphatase and protein-tyrosine phosphatase dephosphorylates PGP to form phosphatidylglycerol (PG). Last, cardiolipin synthase catalyzes the synthesis of cardiolipin by transferring a phosphatidyl group from a second CDP-diacylglycerol to PG. It requires a divalent metal cation cofactor.

Reactions among these elements:
1. Dihydroxyacetone phosphate + NADH => Glycerol 3-phosphate + NAD; catalysed by Glycerol-3-phosphate dehydrogenase [NAD(+)], cytoplasmic (Gpd1)
2. Isotridecanoyl-CoA + Glycerol 3-phosphate => Coenzyme A + LysoPA(i-13:0/0:0); catalysed by Glycerol-3-phosphate acyltransferase
3. LysoPA(i-13:0/0:0) + Anteisopentacosanoyl-CoA => PA(i-13:0/a-25:0) + Coenzyme A; catalysed by 1-Acyl-sn-glycerol-3-phosphate acyltransferase epsilon
4. Cytidine triphosphate + PA(i-13:0/a-25:0) => Pyrophosphate + CDP-DG(i-13:0/a-25:0); catalysed by Phosphatidate cytidylyltransferase 2
5. CDP-DG(i-13:0/a-25:0) + Glycerol 3-phosphate => PGP(i-13:0/a-25:0) + Cytidine monophosphate; catalysed by CDP-diacylglycerol--glycerol-3-phosphate 3-phosphatidyltransferase, mitochondrial

Proteins:
Glycerol-3-phosphate dehydrogenase [NAD(+)], cytoplasmic (Gpd1, P13707); Glycerol-3-phosphate dehydrogenase [NAD(+)], cytoplasmic (Gpd1, Q5DTS5); 1-Acyl-sn-glycerol-3-phosphate acyltransferase epsilon (Agpat5, Q9D1E8); 1-acyl-sn-glycerol-3-phosphate acyltransferase epsilon (Agpat5, Q8CGN6); Phosphatidate cytidylyltransferase 2 (Cds2, Q99L43); Phosphatidate cytidylyltransferase 2 (Cds2, Q6NSU1); CDP-diacylglycerol--glycerol-3-phosphate 3-phosphatidyltransferase, mitochondrial (Pgs1, Q8BHF7); CDP-diacylglycerol--glycerol-3-phosphate 3-phosphatidyltransferase, mitochondrial (Pgs1, Q8R4R7); Phosphatidylglycerophosphatase and protein-tyrosine phosphatase 1 (Ptpmt1, Q66GT5); Phosphatidylglycerophosphatase and protein-tyrosine phosphatase 1 (Ptpmt1, Q9D622); Glycerol-3-phosphate acyltransferase; Cardiolipin synthase

Genes in the diagram:
Gpam, Crls1

Metabolites:
Anteisopentacosanoyl-CoA; CDP-DG(i-13:0/a-25:0); CDP-DG(i-15:0/i-15:0); Coenzyme A; Cytidine monophosphate; Cytidine triphosphate; Dihydroxyacetone phosphate; Glycerol 3-phosphate; Hydrogen Ion; Isotridecanoyl-CoA; LysoPA(i-13:0/0:0); NAD; NADH; PA(i-13:0/a-25:0); PG(16:0/16:0); PGP(i-13:0/a-25:0); Phosphate; Pyrophosphate; Water

References:
PMID 3027100, PMID 3755721, PMID 3015943, PMID 1721057, PMID 16682971, PMID 16141072